Model Exported from COBRA Toolbox (emilpaulitz/PCM): MetaCyc:pentose phosphate pathway (non-oxidative branch) I
Organism: an organism or community that the file does not name
3 reactions and 11 genes.

- Ribulose 5-phosphate ⇌ Xylulose 5-phosphate in the chloroplast. D-Ribulose-5-phosphate 3-epimerase (EC 5.1.3.1), encoded by IHE45_12G015500 or lcl_JAFBII010000012.1_prot_KAH7666731.1_233 or lcl_JAFBII010000012.1_prot_KAH7666732.1_235 or lcl_JAFBII010000012.1_prot_KAH7666733.1_234.
- D-Fructose 6-phosphate + Glyceraldehyde 3-phosphate ⇌ 2 H+, proton + Xylulose 5-phosphate + Erythrose 4-phosphate in the chloroplast. D-Fructose 6-phosphate:D-glyceraldehyde-3-phosphate glycolaldehyde transferase (EC 2.2.1.1), encoded by IHE45_01G072000 or IHE45_11G004000 or IHE45_14G041300 or lcl_JAFBII010000001.1_prot_KAH7692521.1_1070 or lcl_JAFBII010000011.1_prot_KAH7668321.1_70 or lcl_JAFBII010000014.1_prot_KAH7663253.1_636.
- 2 H+, proton + Glyceraldehyde 3-phosphate + Sedoheptulose 7-phosphate ⇌ D-Fructose 6-phosphate + Erythrose 4-phosphate in the chloroplast. sedoheptulose-7-phosphate:D-glyceraldehyde-3-phosphate glyceronetransferase (EC 2.2.1.2), encoded by IHE45_10G005200.